Pathway: Fluorobenzoate degradation - Allobosea sp. NBC_00550
KEGG pathway bow00364
Organism: Allobosea sp. NBC_00550 (Prokaryotes > Bacteria > Alphaproteobacteria > Allobosea)
The steps and any description are KEGG's general ones. This genome's genes are matched to them by orthology.
Only part of this genome's gene assignments is listed here.
Class: Metabolism > Xenobiotics biodegradation and metabolism

## Reactions
  Bromoxynil => 3,5-Dibromo-4-hydroxybenzamide. Bromoxynil + H2O <=> 3,5-Dibromo-4-hydroxybenzamide (R07780, EC 4.2.1.84). Catalysed by nitrile hydratase subunit alpha: nthA (NWE53_16915); nitrile hydratase subunit beta: nthB (NWE53_16920).
